One subsystem of Lactobacillus reuteri MM4-1A (opencobra/cobratoolbox), a genome-scale metabolic model of Limosilactobacillus reuteri MM4-1A: 3 reactions and 6 genes.

1. S Propane 1 2 diol dehydratase
   (S)-propane-1,2-diol → H2O + Propanal  (cytosol)
   Genes: 548485.3.peg.93 and 548485.3.peg.94 and 548485.3.peg.95

2. Phosphate acetyltransferase, EC 2.3.1.222, 2.3.1.8
   phosphate + Propanoyl-CoA → CoA + Propanoyl phosphate  (cytosol)
   Genes: 548485.3.peg.576

3. Propionate kinase, EC 2.7.2.15
   ADP + Propanoyl phosphate ⇌ ATP + propionate  (cytosol)
   Genes: 548485.3.peg.107 or 548485.3.peg.558

Subsystem: Propanoate metabolism